Cardiolipin Biosynthesis CL(a-13:0/i-19:0/i-12:0/i-12:0)[rac] (SMP0523977)

Organism: Mus musculus
Category: Metabolite Pathway / Metabolic

Description
Cardiolipin (CL) is an important component of the inner mitochondrial membrane where it constitutes about 20% of the total lipid composition. It is essential for the optimal function of numerous enzymes that are involved in mitochondrial energy metabolism (Wikipedia). Cardiolipin biosynthesis occurs mainly in the mitochondria, but there also exists an alternative synthesis route for CDP-diacylglycerol that takes place in the endoplasmic reticulum. This second route may supplement this pathway. All membrane-localized enzymes are coloured dark green in the image. First, dihydroxyacetone phosphate (or glycerone phosphate) from glycolysis is used by the cytosolic enzyme glycerol-3-phosphate dehydrogenase [NAD(+)] to synthesize sn-glycerol 3-phosphate. Second, the mitochondrial outer membrane enzyme glycerol-3-phosphate acyltransferase esterifies an acyl-group to the sn-1 position of sn-glycerol 3-phosphate to form 1-acyl-sn-glycerol 3-phosphate (lysophosphatidic acid or LPA). Third, the enzyme 1-acyl-sn-glycerol-3-phosphate acyltransferase converts LPA into phosphatidic acid (PA or 1,2-diacyl-sn-glycerol 3-phosphate) by esterifying an acyl-group to the sn-2 position of the glycerol backbone. PA is then transferred to the inner mitochondrial membrane to continue cardiolipin synthesis. Fourth, magnesium-dependent phosphatidate cytidylyltransferase catalyzes the conversion of PA into CDP-diacylglycerol. Fifth, CDP-diacylglycerol--glycerol-3-phosphate 3-phosphatidyltransferase synthesizes phosphatidylglycerophosphate (PGP). Sixth, phosphatidylglycerophosphatase and protein-tyrosine phosphatase dephosphorylates PGP to form phosphatidylglycerol (PG). Last, cardiolipin synthase catalyzes the synthesis of cardiolipin by transferring a phosphatidyl group from a second CDP-diacylglycerol to PG. It requires a divalent metal cation cofactor.

References
PMID 3027100, PMID 3755721, PMID 3015943, PMID 1721057, PMID 16682971, PMID 16141072